Transport, extracellular in Mus musculus (part 2 of 11)
Subsystem of Mus musculus (BaloniLab/iMiceBrain), a genome-scale metabolic model of Mus musculus. It holds 1865 reactions and 261 genes.

reaction | equation | compartment | EC | gene rule | PMID
Amino acid transporter ATB0+ Facilitated diffusion | Beta-Alanine [cytoplasm] <=> Beta-Alanine [extracellular] | several | - | - | -
Beta Alanine transport in via proton symport | H+ [extracellular] + Beta-Alanine [extracellular] => H+ [cytoplasm] + Beta-Alanine [cytoplasm] | several | - | Slc36a1 | -
HMR 9602 | 3 Sodium [extracellular] + Beta-Alanine [extracellular] + 2 Chloride [extracellular] => 3 Sodium [cytoplasm] + Beta-Alanine [cytoplasm] + 2 Chloride [cytoplasm] | several | - | Slc6a12 | -
Transport of taurine into the intestinal cells by beta transport system | 2 Sodium [extracellular] + Chloride [extracellular] + Taurine [extracellular] => 2 Sodium [cytoplasm] + Chloride [cytoplasm] + Taurine [cytoplasm] | several | - | Slc6a6 | -
Chloride transport via hydroxide countertransport (2:1) | 2 Chloride [extracellular] + Hydroxide Ion [cytoplasm] => 2 Chloride [cytoplasm] + Hydroxide Ion [extracellular] | several | - | Slc26a6 | -
Hydroxyprogesterone Transport, Antiport | (20S)-20-Hydroxypregn-4-En-3-One [extracellular] + Hydroxide Ion [cytoplasm] <=> (20S)-20-Hydroxypregn-4-En-3-One [cytoplasm] + Hydroxide Ion [extracellular] | several | - | Slc19a1 | -
Transport of Trans-4-Coumarate, Extracellular | Hydroxide Ion [extracellular] + Trans-4-Coumarate [cytoplasm] <=> Hydroxide Ion [cytoplasm] + Trans-4-Coumarate [extracellular] | several | - | - | -
Transport by Rfc into Extracellular Space | Hydroxide Ion [cytoplasm] + 5,10-Methylenetetrahydrofolate [extracellular] <=> 5,10-Methylenetetrahydrofolate [cytoplasm] + Hydroxide Ion [extracellular] | several | - | Slc19a1 | -
Transport by ABCa11 into Extracellular Space | H2O [cytoplasm] + ATP [cytoplasm] + 5,10-Methylenetetrahydrofolate [cytoplasm] => ADP [cytoplasm] + H+ [cytoplasm] + Orthophosphate [cytoplasm] + 5,10-Methylenetetrahydrofolate [extracellular] | several | - | Abcc1 or Abcc2 or Abcb4 or Abcc4 or Abcc5 or Abcg2 | -
Transport by Pcet into Extracellular Space | H+ [extracellular] + 5,10-Methylenetetrahydrofolate [extracellular] => H+ [cytoplasm] + 5,10-Methylenetetrahydrofolate [cytoplasm] | several | - | Slc46a1 | -
Transport by Folr into Extracellular Space | 5,10-Methylenetetrahydrofolate [extracellular] => 5,10-Methylenetetrahydrofolate [cytoplasm] | several | - | Folr1 or Folr2 | -
Chloride transport via bicarbonate countertransport | 2 Bicarbonate [cytoplasm] + Chloride [extracellular] => 2 Bicarbonate [extracellular] + Chloride [cytoplasm] | several | - | Slc26a8 or Slc26a7 or Slc26a2 or Slc26a9 | -
Bicarbonate transport (Na/HCO3 1:2 cotransport) | 2 Bicarbonate [extracellular] + Sodium [extracellular] <=> 2 Bicarbonate [cytoplasm] + Sodium [cytoplasm] | several | - | Slc4a5 or Slc4a4 | -
Bilirubin beta-diglucuronide transport via bicarbonate countertransport | Bicarbonate [cytoplasm] + Bis(Beta-Glucosyluronate)Bilirubin [extracellular] <=> Bicarbonate [extracellular] + Bis(Beta-Glucosyluronate)Bilirubin [cytoplasm] | several | - | Slco2b1 | -
Bilirubin beta-diglucuronide transport MDR | H2O [cytoplasm] + ATP [cytoplasm] + Bis(Beta-Glucosyluronate)Bilirubin [cytoplasm] => ADP [cytoplasm] + H+ [cytoplasm] + Orthophosphate [cytoplasm] + Bis(Beta-Glucosyluronate)Bilirubin [extracellular] | several | - | Abcc1 or Abcc2 or Abcc3 | -
Resistance-Nodulation-Cell Division (RND) TCDB:2.A.60.1.5 | Bicarbonate [cytoplasm] + Bis(Beta-Glucosyluronate)Bilirubin [extracellular] + Reduced Glutathione [cytoplasm] <=> Bicarbonate [extracellular] + Bis(Beta-Glucosyluronate)Bilirubin [cytoplasm] + Reduced Glutathione [extracellular] | several | - | Slco2b1 | -
Resistance-Nodulation-Cell Division (RND) TCDB:2.A.60.1.5 | Bicarbonate [cytoplasm] + Reduced Glutathione [cytoplasm] + Leukotriene C4 [extracellular] <=> Bicarbonate [extracellular] + Reduced Glutathione [extracellular] + Leukotriene C4 [cytoplasm] | several | - | Slco2b1 | -
Resistance-Nodulation-Cell Division (RND) TCDB:2.A.60.1.5 | Bicarbonate [cytoplasm] + Reduced Glutathione [cytoplasm] + 9S,11,15S-Trihydroxy-Thromboxa-5Z,13E-Dien-1-Oic Acid [extracellular] <=> Bicarbonate [extracellular] + Reduced Glutathione [extracellular] + 9S,11,15S-Trihydroxy-Thromboxa-5Z,13E-Dien-1-Oic Acid [cytoplasm] | several | - | Slco2b1 | -
Resistance-Nodulation-Cell Division (RND) TCDB:2.A.60.1.5 | Bicarbonate [cytoplasm] + Reduced Glutathione [cytoplasm] + Leukotriene E4 [extracellular] <=> Bicarbonate [extracellular] + Reduced Glutathione [extracellular] + Leukotriene E4 [cytoplasm] | several | - | Slco2b1 | -
Resistance-Nodulation-Cell Division (RND) TCDB:2.A.60.1.5 | Bicarbonate [cytoplasm] + Mono(Glucosyluronic Acid)Bilirubin [extracellular] + Reduced Glutathione [cytoplasm] <=> Bicarbonate [extracellular] + Mono(Glucosyluronic Acid)Bilirubin [cytoplasm] + Reduced Glutathione [extracellular] | several | - | Slco2b1 | -
Bilirubin monoglucuronide transport via bicarbonate countertransport | Bicarbonate [cytoplasm] + Mono(Glucosyluronic Acid)Bilirubin [extracellular] <=> Bicarbonate [extracellular] + Mono(Glucosyluronic Acid)Bilirubin [cytoplasm] | several | - | Slco2b1 or Slco1b2 | -
Bilirubin monoglucuronide transport MDR | H2O [cytoplasm] + ATP [cytoplasm] + Mono(Glucosyluronic Acid)Bilirubin [cytoplasm] => ADP [cytoplasm] + H+ [cytoplasm] + Orthophosphate [cytoplasm] + Mono(Glucosyluronic Acid)Bilirubin [extracellular] | several | - | Abcc1 | -
Resistance-Nodulation-Cell Division (RND) TCDB:2.A.60.1.5 | Bicarbonate [cytoplasm] + Mono(Glucosyluronic Acid)Bilirubin [extracellular] + Glutathionyl-Leuc4 [cytoplasm] => Bicarbonate [extracellular] + Mono(Glucosyluronic Acid)Bilirubin [cytoplasm] + Glutathionyl-Leuc4 [extracellular] | several | - | Slco2b1 | -
Resistance-Nodulation-Cell Division (RND) TCDB:2.A.60.1.14 | Bicarbonate [extracellular] + Histamine [cytoplasm] + Glutathionyl-Leuc4 [extracellular] => Bicarbonate [cytoplasm] + Histamine [extracellular] + Glutathionyl-Leuc4 [cytoplasm] | several | - | Slco1a5 | -
ATP-Binding Cassette (ABC) Tcdb:3.A.1.208.15 | H2O [cytoplasm] + ATP [cytoplasm] + Glutathionyl-Leuc4 [cytoplasm] => ADP [cytoplasm] + H+ [cytoplasm] + Orthophosphate [cytoplasm] + Glutathionyl-Leuc4 [extracellular] | several | - | Abcc5 | -
Resistance-Nodulation-Cell Division (RND) TCDB:2.A.60.1.14 | Bicarbonate [extracellular] + Dopamine [cytoplasm] + Glutathionyl-Leuc4 [extracellular] => Bicarbonate [cytoplasm] + Dopamine [extracellular] + Glutathionyl-Leuc4 [cytoplasm] | several | - | Slco1a5 | -
Resistance-Nodulation-Cell Division (RND) TCDB:2.A.60.1.5 | Bicarbonate [cytoplasm] + Arachidonate [extracellular] + Glutathionyl-Leuc4 [cytoplasm] => Bicarbonate [extracellular] + Arachidonate [cytoplasm] + Glutathionyl-Leuc4 [extracellular] | several | - | Slco2b1 | -
Fatty acid transport via diffusion | Arachidonate [extracellular] <=> Arachidonate [cytoplasm] | several | - | Slc27a5 | -
Fatty acid electroneutral transport | Sodium [cytoplasm] + Arachidonate [cytoplasm] <=> Sodium [extracellular] + Arachidonate [extracellular] | several | - | Slc27a5 | -
Resistance-Nodulation-Cell Division (RND) TCDB:2.A.60.1.5 | Bicarbonate [cytoplasm] + Arachidonate [extracellular] + 1-(S-Glutathionyl)-2,4-Dinitrobenzene [cytoplasm] => Bicarbonate [extracellular] + Arachidonate [cytoplasm] + 1-(S-Glutathionyl)-2,4-Dinitrobenzene [extracellular] | several | - | Slco2b1 | -
Resistance-Nodulation-Cell Division (RND) TCDB:2.A.60.1.14 | Bicarbonate [extracellular] + Histamine [cytoplasm] + 1-(S-Glutathionyl)-2,4-Dinitrobenzene [extracellular] => Bicarbonate [cytoplasm] + Histamine [extracellular] + 1-(S-Glutathionyl)-2,4-Dinitrobenzene [cytoplasm] | several | - | Slco1a5 | -
ATP-Binding Cassette (ABC) Tcdb:3.A.1.208.15 | H2O [cytoplasm] + ATP [cytoplasm] + 1-(S-Glutathionyl)-2,4-Dinitrobenzene [cytoplasm] => ADP [cytoplasm] + H+ [cytoplasm] + Orthophosphate [cytoplasm] + 1-(S-Glutathionyl)-2,4-Dinitrobenzene [extracellular] | several | - | Abcc5 | -
Resistance-Nodulation-Cell Division (RND) TCDB:2.A.60.1.14 | Bicarbonate [extracellular] + Serotonin [cytoplasm] + 1-(S-Glutathionyl)-2,4-Dinitrobenzene [extracellular] => Bicarbonate [cytoplasm] + Serotonin [extracellular] + 1-(S-Glutathionyl)-2,4-Dinitrobenzene [cytoplasm] | several | - | Slco1a5 | -
Resistance-Nodulation-Cell Division (RND) TCDB:2.A.60.1.5 | Bicarbonate [cytoplasm] + Leukotriene C4 [extracellular] + 1-(S-Glutathionyl)-2,4-Dinitrobenzene [cytoplasm] => Bicarbonate [extracellular] + Leukotriene C4 [cytoplasm] + 1-(S-Glutathionyl)-2,4-Dinitrobenzene [extracellular] | several | - | Slco2b1 | -
Resistance-Nodulation-Cell Division (RND) TCDB:2.A.60.1.14 | Bicarbonate [extracellular] + Dopamine [cytoplasm] + 1-(S-Glutathionyl)-2,4-Dinitrobenzene [extracellular] => Bicarbonate [cytoplasm] + Dopamine [extracellular] + 1-(S-Glutathionyl)-2,4-Dinitrobenzene [cytoplasm] | several | - | Slco1a5 | -
Resistance-Nodulation-Cell Division (RND) TCDB:2.A.60.1.5 | Bicarbonate [cytoplasm] + Estrone 3-Sulfate [extracellular] + 1-(S-Glutathionyl)-2,4-Dinitrobenzene [cytoplasm] => Bicarbonate [extracellular] + Estrone 3-Sulfate [cytoplasm] + 1-(S-Glutathionyl)-2,4-Dinitrobenzene [extracellular] | several | - | Slco2b1 | -
Estrone 3-sulfate transport via bicarbonate countertransport | Bicarbonate [cytoplasm] + Estrone 3-Sulfate [extracellular] <=> Bicarbonate [extracellular] + Estrone 3-Sulfate [cytoplasm] | several | - | Slco2b1 or Slco1c1 or Slco1a5 or Slco3a1 or Slco4a1 or Slco1b2 | -
Estrone-Sulphate Transport by ABCa11 | H2O [cytoplasm] + ATP [cytoplasm] + Estrone 3-Sulfate [cytoplasm] => ADP [cytoplasm] + H+ [cytoplasm] + Orthophosphate [cytoplasm] + Estrone 3-Sulfate [extracellular] | several | - | Abcc4 | -
Resistance-Nodulation-Cell Division (RND) TCDB:2.A.60.1.5 | Bicarbonate [cytoplasm] + Estrone 3-Sulfate [extracellular] + Glutathionyl-Leuc4 [cytoplasm] => Bicarbonate [extracellular] + Estrone 3-Sulfate [cytoplasm] + Glutathionyl-Leuc4 [extracellular] | several | - | Slco2b1 | -
Bilirubin transport via bicarbonate countertransport | Bicarbonate [cytoplasm] + Bilirubin [extracellular] <=> Bicarbonate [extracellular] + Bilirubin [cytoplasm] | several | - | Slco2b1 | -
Cholate transport via bicarbonate countertransport | Bicarbonate [cytoplasm] + Cholate [extracellular] <=> Bicarbonate [extracellular] + Cholate [cytoplasm] | several | - | Slco1a5 or Slco2b1 | -
Dehydroepiandrosterone sulfate transport via bicarbonate countertransport | Bicarbonate [cytoplasm] + 3Beta-Hydroxyandrost-5-En-17-One 3-Sulfate [extracellular] <=> Bicarbonate [extracellular] + 3Beta-Hydroxyandrost-5-En-17-One 3-Sulfate [cytoplasm] | several | - | Slco2b1 or Slco1a5 or Slco1b2 | -
Dhea Transport by ABCa11 | H2O [cytoplasm] + ATP [cytoplasm] + 3Beta-Hydroxyandrost-5-En-17-One 3-Sulfate [cytoplasm] => ADP [cytoplasm] + H+ [cytoplasm] + Orthophosphate [cytoplasm] + 3Beta-Hydroxyandrost-5-En-17-One 3-Sulfate [extracellular] | several | - | Abcc4 | -
Resistance-Nodulation-Cell Division (RND) TCDB:2.A.60.1.5 | Bicarbonate [cytoplasm] + 3Beta-Hydroxyandrost-5-En-17-One 3-Sulfate [extracellular] + Glutathionyl-Leuc4 [cytoplasm] => Bicarbonate [extracellular] + 3Beta-Hydroxyandrost-5-En-17-One 3-Sulfate [cytoplasm] + Glutathionyl-Leuc4 [extracellular] | several | - | Slco2b1 | -
Estradiol glucuronide transport via bicarbonate countertransport | Bicarbonate [cytoplasm] + 17Beta-Estradiol 3-Glucosiduronic Acid [extracellular] <=> Bicarbonate [extracellular] + 17Beta-Estradiol 3-Glucosiduronic Acid [cytoplasm] | several | - | Slco1b2 or Slco4a1 or Slco2b1 or Slco1a5 or Slco1c1 | -
17-beta-D-glucuronide transport (ATP-dependent) | H2O [cytoplasm] + ATP [cytoplasm] + 17Beta-Estradiol 3-Glucosiduronic Acid [cytoplasm] => ADP [cytoplasm] + H+ [cytoplasm] + Orthophosphate [cytoplasm] + 17Beta-Estradiol 3-Glucosiduronic Acid [extracellular] | several | - | Abcc4 | -
17Beta-Estradiol 3-Glucosiduronic Acid Transport by ABCa8 | H2O [cytoplasm] + ATP [cytoplasm] + 17Beta-Estradiol 3-Glucosiduronic Acid [extracellular] => ADP [cytoplasm] + H+ [cytoplasm] + Orthophosphate [cytoplasm] + 17Beta-Estradiol 3-Glucosiduronic Acid [cytoplasm] | several | - | Abca8b | -
Glycocholate transport via bicarbonate countertransport | Bicarbonate [cytoplasm] + Glycocholate [extracellular] <=> Bicarbonate [extracellular] + Glycocholate [cytoplasm] | several | - | Slco1a5 or Slco1b2 or Slco2b1 | -
Leukotriene C4 transport via bicarbonate countertransport | Bicarbonate [cytoplasm] + Leukotriene C4 [extracellular] <=> Bicarbonate [extracellular] + Leukotriene C4 [cytoplasm] | several | - | Slco2b1 or Slco1b2 | -
Prostaglandin transport via bicarbonate countertransport | Bicarbonate [cytoplasm] + Prostaglandin E2 [extracellular] <=> Bicarbonate [extracellular] + Prostaglandin E2 [cytoplasm] | several | - | Slco4a1 or Slco2a1 or Slco3a1 or Slco1a5 | -
Taurocholate transport via bicarbonate countertransport | Bicarbonate [cytoplasm] + Taurocholic acid [extracellular] <=> Bicarbonate [extracellular] + Taurocholic acid [cytoplasm] | several | - | Slco4a1 or Slco1a5 or Slco1b2 or Slco2b1 | -
T4 transport via bicarbonate countertransport | Bicarbonate [cytoplasm] + L-Thyroxine [extracellular] <=> Bicarbonate [extracellular] + L-Thyroxine [cytoplasm] | several | - | Slco1c1 or Slco1a5 or Slco4a1 or Slco2b1 | -
T3 transport via bicarbonate countertransport | Bicarbonate [cytoplasm] + 3,3,5-Triiodo-L-Thyronine [extracellular] <=> Bicarbonate [extracellular] + 3,3,5-Triiodo-L-Thyronine [cytoplasm] | several | - | Slco1b2 or Slco4a1 or Slco2b1 or Slco1a5 or Slco1c1 | -
Bicarbonate transport (Na/HCO3 2:1 cotransport) | Bicarbonate [extracellular] + 2 Sodium [extracellular] => Bicarbonate [cytoplasm] + 2 Sodium [cytoplasm] | several | - | Slc4a5 | -
Oxalate transport via bicarbonate countertransport | 2 Bicarbonate [cytoplasm] + Oxalate [extracellular] => 2 Bicarbonate [extracellular] + Oxalate [cytoplasm] | several | - | Slc26a2 or Slc26a1 or Slc26a3 | -
Resistance-Nodulation-Cell Division (RND) TCDB:2.A.60.1.14 | Bicarbonate [cytoplasm] + Acetylcholine [extracellular] + Reduced Glutathione [cytoplasm] <=> Bicarbonate [extracellular] + Acetylcholine [cytoplasm] + Reduced Glutathione [extracellular] | several | - | Slco1a5 | -
Major Facilitator(MFS) TCDB:2.A.1.19.1 | Acetylcholine [extracellular] <=> Acetylcholine [cytoplasm] | several | - | Slc22a1 | -
Resistance-Nodulation-Cell Division (RND) TCDB:2.A.60.1.2 | Bicarbonate [cytoplasm] + Arachidonate [extracellular] + Reduced Glutathione [cytoplasm] <=> Bicarbonate [extracellular] + Arachidonate [cytoplasm] + Reduced Glutathione [extracellular] | several | - | Slco2a1 | -
ATP-binding Cassette (ABC) TCDB:3.A.1.211.1 | H2O [cytoplasm] + ATP [cytoplasm] + Arachidonate [cytoplasm] => ADP [cytoplasm] + H+ [cytoplasm] + Orthophosphate [cytoplasm] + Arachidonate [extracellular] | several | - | Abca1 | -
Resistance-Nodulation-Cell Division (RND) TCDB:2.A.60.1.5 | Bicarbonate [cytoplasm] + Arachidonate [extracellular] + S-Glutathionyl-Ethacrynic-Acid [cytoplasm] => Bicarbonate [extracellular] + Arachidonate [cytoplasm] + S-Glutathionyl-Ethacrynic-Acid [extracellular] | several | - | Slco2b1 | -
Resistance-Nodulation-Cell Division (RND) TCDB:2.A.60.1.14 | Bicarbonate [extracellular] + Serotonin [cytoplasm] + S-Glutathionyl-Ethacrynic-Acid [extracellular] => Bicarbonate [cytoplasm] + Serotonin [extracellular] + S-Glutathionyl-Ethacrynic-Acid [cytoplasm] | several | - | Slco1a5 | -
ATP-Binding Cassette (ABC) Tcdb:3.A.1.208.15 | H2O [cytoplasm] + ATP [cytoplasm] + S-Glutathionyl-Ethacrynic-Acid [cytoplasm] => ADP [cytoplasm] + H+ [cytoplasm] + Orthophosphate [cytoplasm] + S-Glutathionyl-Ethacrynic-Acid [extracellular] | several | - | Abcc5 | -
Resistance-Nodulation-Cell Division (RND) TCDB:2.A.60.1.14 | Bicarbonate [extracellular] + Dopamine [cytoplasm] + S-Glutathionyl-Ethacrynic-Acid [extracellular] => Bicarbonate [cytoplasm] + Dopamine [extracellular] + S-Glutathionyl-Ethacrynic-Acid [cytoplasm] | several | - | Slco1a5 | -
Resistance-Nodulation-Cell Division (RND) TCDB:2.A.60.1.5 | Bicarbonate [cytoplasm] + Leukotriene C4 [extracellular] + S-Glutathionyl-Ethacrynic-Acid [cytoplasm] => Bicarbonate [extracellular] + Leukotriene C4 [cytoplasm] + S-Glutathionyl-Ethacrynic-Acid [extracellular] | several | - | Slco2b1 | -
Resistance-Nodulation-Cell Division (RND) TCDB:2.A.60.1.2 | Bicarbonate [cytoplasm] + Reduced Glutathione [cytoplasm] + Leukotriene D4 [extracellular] <=> Bicarbonate [extracellular] + Reduced Glutathione [extracellular] + Leukotriene D4 [cytoplasm] | several | - | Slco2a1 | -
Resistance-Nodulation-Cell Division (RND) TCDB:2.A.60.1.2 | Bicarbonate [cytoplasm] + Reduced Glutathione [cytoplasm] + Prostaglandin-G2 [extracellular] <=> Bicarbonate [extracellular] + Reduced Glutathione [extracellular] + Prostaglandin-G2 [cytoplasm] | several | - | Slco2a1 | -
Organic anion transporter 5 Utilized transport | Prostaglandin-G2 [extracellular] <=> Prostaglandin-G2 [cytoplasm] | several | - | Slc22a27 or Slc22a19 or Slc22a26 or Slc22a29 or Slc22a30 or Slc22a28 | -
Bicarbonate transport (Na/HCO3 cotransport) | Bicarbonate [extracellular] + Sodium [extracellular] <=> Bicarbonate [cytoplasm] + Sodium [cytoplasm] | several | - | Slc4a7 | -
Sulfate transport via bicarbonate countertransport | 2 Bicarbonate [cytoplasm] + Sulfate [extracellular] => 2 Bicarbonate [extracellular] + Sulfate [cytoplasm] | several | - | Slc26a7 or Slc26a9 or Slc26a2 or Slc26a8 or Slc26a11 or Slc26a1 or Slc26a3 | -
Bicarbonate transport (Na/HCO3 1:3 cotransport) | 3 Bicarbonate [extracellular] + Sodium [extracellular] <=> 3 Bicarbonate [cytoplasm] + Sodium [cytoplasm] | several | - | Slc4a5 or Slc4a4 | -
Resistance-Nodulation-Cell Division (RND) TCDB:2.A.60.1.5 | Bicarbonate [cytoplasm] + Leukotriene C4 [extracellular] + Glutathionyl-Leuc4 [cytoplasm] => Bicarbonate [extracellular] + Leukotriene C4 [cytoplasm] + Glutathionyl-Leuc4 [extracellular] | several | - | Slco2b1 | -
Folate Transport by OATP | Bicarbonate [cytoplasm] + Folate [extracellular] <=> Bicarbonate [extracellular] + Folate [cytoplasm] | several | - | Slco2b1 or Slco1a5 | -
Folate Transport via Anion Antiport | H2O [cytoplasm] + Folate [extracellular] <=> H2O [extracellular] + Folate [cytoplasm] | several | - | Slc19a1 | -
Folate Transport by ABCa11 | H2O [cytoplasm] + ATP [cytoplasm] + Folate [cytoplasm] => ADP [cytoplasm] + H+ [cytoplasm] + Orthophosphate [cytoplasm] + Folate [extracellular] | several | - | Abcc1 or Abcc2 or Abcb4 or Abcc4 or Abcc5 or Abcg2 | -
Folate transport via proton simport | H+ [extracellular] + Folate [extracellular] => H+ [cytoplasm] + Folate [cytoplasm] | several | - | Slc46a1 | -
Folate Transport by Oat1 | 2-Oxoglutarate [cytoplasm] + Sodium [extracellular] + Folate [extracellular] <=> Sodium [cytoplasm] + 2-Oxoglutarate [extracellular] + Folate [cytoplasm] | several | - | Slc22a6 | -
AKG transport via sodium symport | 3 Sodium [extracellular] + 2-Oxoglutarate [extracellular] <=> 2-Oxoglutarate [cytoplasm] + 3 Sodium [cytoplasm] | several | - | Slc13a3 | -
Major Facilitator(MFS) TCDB:2.A.1.13.1 | 2-Oxoglutarate [cytoplasm] + Pyruvate [extracellular] <=> Pyruvate [cytoplasm] + 2-Oxoglutarate [extracellular] | several | - | Slc16a1 | -
TCDB:2.A.29.2.4 TCDB:2.A.29.16.1 | Sodium [extracellular] + 2-Oxoglutarate [extracellular] => 2-Oxoglutarate [cytoplasm] + Sodium [cytoplasm] | several | - | Slc25a19 or Slc25a21 | -
Major Facilitator(MFS) TCDB:2.A.1.13.1 | Acetate [cytoplasm] + 2-Oxoglutarate [extracellular] <=> 2-Oxoglutarate [cytoplasm] + Acetate [extracellular] | several | - | Slc16a1 | -
Major Facilitator(MFS) TCDB:2.A.1.13.1 | Acetoacetate [cytoplasm] + Acetate [extracellular] <=> Acetate [cytoplasm] + Acetoacetate [extracellular] | several | - | Slc16a1 | -
Major Facilitator(MFS) TCDB:2.A.1.13.1 | 2-Hydroxybutyrate [cytoplasm] + Acetate [extracellular] <=> 2-Hydroxybutyrate [extracellular] + Acetate [cytoplasm] | several | - | Slc16a1 | -
2 hydroxybutyrate cotransport with proton | 2-Hydroxybutyrate [extracellular] + H+ [extracellular] <=> H+ [cytoplasm] + 2-Hydroxybutyrate [cytoplasm] | several | - | Slc16a3 or Slc16a7 or Slc16a1 | -
Major Facilitator(MFS) TCDB:2.A.1.13.1 | 2-Hydroxybutyrate [extracellular] + Acetoacetate [cytoplasm] <=> 2-Hydroxybutyrate [cytoplasm] + Acetoacetate [extracellular] | several | - | Slc16a1 | -
Major Facilitator(MFS) TCDB:2.A.1.13.1 | 2-Hydroxybutyrate [cytoplasm] + Pyruvate [extracellular] <=> Pyruvate [cytoplasm] + 2-Hydroxybutyrate [extracellular] | several | - | Slc16a1 | -
Major Facilitator(MFS) TCDB:2.A.1.13.1 | 2-Hydroxybutyrate [cytoplasm] + Formate [extracellular] <=> 2-Hydroxybutyrate [extracellular] + Formate [cytoplasm] | several | - | Slc16a1 | -
Major Facilitator(MFS) TCDB:2.A.1.13.1 | 2-Hydroxybutyrate [cytoplasm] + Propionate [extracellular] <=> 2-Hydroxybutyrate [extracellular] + Propionate [cytoplasm] | several | - | Slc16a1 | -
Major Facilitator(MFS) TCDB:2.A.1.13.1 | 2-Hydroxybutyrate [cytoplasm] + (S)-Lactate [extracellular] <=> 2-Hydroxybutyrate [extracellular] + (S)-Lactate [cytoplasm] | several | - | Slc16a1 | -
Major Facilitator(MFS) TCDB:2.A.1.13.1 | 2-Hydroxybutyrate [cytoplasm] + Butyrate [extracellular] <=> 2-Hydroxybutyrate [extracellular] + Butyrate [cytoplasm] | several | - | Slc16a1 | -
Major Facilitator(MFS) TCDB:2.A.1.13.1 | 2-Hydroxybutyrate [cytoplasm] + All-Trans-Retinoate [extracellular] <=> 2-Hydroxybutyrate [extracellular] + All-Trans-Retinoate [cytoplasm] | several | - | Slc16a1 | -
Major Facilitator(MFS) TCDB:2.A.1.13.1 | 2-Hydroxybutyrate [cytoplasm] + 2-Oxoglutarate [extracellular] <=> 2-Oxoglutarate [cytoplasm] + 2-Hydroxybutyrate [extracellular] | several | - | Slc16a1 | -
Major Facilitator(MFS) TCDB:2.A.1.13.1 | 2-Hydroxybutyrate [cytoplasm] + (R)-3-Hydroxybutyrate [extracellular] <=> 2-Hydroxybutyrate [extracellular] + (R)-3-Hydroxybutyrate [cytoplasm] | several | - | Slc16a1 | -
Major Facilitator(MFS) TCDB:2.A.1.13.1 | (R)-3-Hydroxybutyrate [cytoplasm] + Pyruvate [extracellular] <=> Pyruvate [cytoplasm] + (R)-3-Hydroxybutyrate [extracellular] | several | - | Slc16a1 | -
Major Facilitator(MFS) TCDB:2.A.1.13.1 | 2-Oxoglutarate [extracellular] + (R)-3-Hydroxybutyrate [cytoplasm] <=> 2-Oxoglutarate [cytoplasm] + (R)-3-Hydroxybutyrate [extracellular] | several | - | Slc16a1 | -
Major Facilitator(MFS) TCDB:2.A.1.13.1 | 2-Oxoglutarate [extracellular] + Formate [cytoplasm] <=> 2-Oxoglutarate [cytoplasm] + Formate [extracellular] | several | - | Slc16a1 | -
Major Facilitator(MFS) TCDB:2.A.1.13.1 | Propionate [cytoplasm] + 2-Oxoglutarate [extracellular] <=> 2-Oxoglutarate [cytoplasm] + Propionate [extracellular] | several | - | Slc16a1 | -
Major Facilitator(MFS) TCDB:2.A.1.13.1 | Acetoacetate [cytoplasm] + 2-Oxoglutarate [extracellular] <=> 2-Oxoglutarate [cytoplasm] + Acetoacetate [extracellular] | several | - | Slc16a1 | -
Major Facilitator(MFS) TCDB:2.A.1.13.1 | Acetoacetate [cytoplasm] + Pyruvate [extracellular] <=> Pyruvate [cytoplasm] + Acetoacetate [extracellular] | several | - | Slc16a1 | -
Major Facilitator(MFS) TCDB:2.A.1.13.1 | Acetoacetate [cytoplasm] + Formate [extracellular] <=> Formate [cytoplasm] + Acetoacetate [extracellular] | several | - | Slc16a1 | -
Major Facilitator(MFS) TCDB:2.A.1.13.1 | Acetoacetate [cytoplasm] + Propionate [extracellular] <=> Propionate [cytoplasm] + Acetoacetate [extracellular] | several | - | Slc16a1 | -
Major Facilitator(MFS) TCDB:2.A.1.13.1 | Acetoacetate [cytoplasm] + (S)-Lactate [extracellular] <=> (S)-Lactate [cytoplasm] + Acetoacetate [extracellular] | several | - | Slc16a1 | -
Major Facilitator(MFS) TCDB:2.A.1.13.1 | Acetoacetate [cytoplasm] + All-Trans-Retinoate [extracellular] <=> All-Trans-Retinoate [cytoplasm] + Acetoacetate [extracellular] | several | - | Slc16a1 | -
Major Facilitator(MFS) TCDB:2.A.1.13.1 | Butyrate [cytoplasm] + Acetoacetate [extracellular] <=> Acetoacetate [cytoplasm] + Butyrate [extracellular] | several | - | Slc16a1 | -
Major Facilitator(MFS) TCDB:2.A.1.13.1 | (R)-3-Hydroxybutyrate [cytoplasm] + Acetoacetate [extracellular] <=> Acetoacetate [cytoplasm] + (R)-3-Hydroxybutyrate [extracellular] | several | - | Slc16a1 | -
Acetoacetate transport via proton symport | H+ [extracellular] + Acetoacetate [extracellular] <=> H+ [cytoplasm] + Acetoacetate [cytoplasm] | several | - | Slc16a1 or Slc16a7 | -
Major Facilitator(MFS) TCDB:2.A.1.13.1 | Acetate [extracellular] + (R)-3-Hydroxybutyrate [cytoplasm] <=> Acetate [cytoplasm] + (R)-3-Hydroxybutyrate [extracellular] | several | - | Slc16a1 | -
Major Facilitator(MFS) TCDB:2.A.1.13.1 | Acetate [cytoplasm] + Pyruvate [extracellular] <=> Pyruvate [cytoplasm] + Acetate [extracellular] | several | - | Slc16a1 | -
Major Facilitator(MFS) TCDB:2.A.1.13.1 | Acetate [extracellular] + Formate [cytoplasm] <=> Acetate [cytoplasm] + Formate [extracellular] | several | - | Slc16a1 | -
Major Facilitator(MFS) TCDB:2.A.1.13.1 | Acetate [extracellular] + Propionate [cytoplasm] <=> Acetate [cytoplasm] + Propionate [extracellular] | several | - | Slc16a1 | -
Major Facilitator(MFS) TCDB:2.A.1.13.1 | Acetate [extracellular] + (S)-Lactate [cytoplasm] <=> Acetate [cytoplasm] + (S)-Lactate [extracellular] | several | - | Slc16a1 | -
Major Facilitator(MFS) TCDB:2.A.1.13.1 | Acetate [extracellular] + Butyrate [cytoplasm] <=> Acetate [cytoplasm] + Butyrate [extracellular] | several | - | Slc16a1 | -
Major Facilitator(MFS) TCDB:2.A.1.13.1 | Acetate [extracellular] + All-Trans-Retinoate [cytoplasm] <=> Acetate [cytoplasm] + All-Trans-Retinoate [extracellular] | several | - | Slc16a1 | -
Major Facilitator(MFS) TCDB:2.A.1.13.1 | All-Trans-Retinoate [cytoplasm] + Pyruvate [extracellular] <=> Pyruvate [cytoplasm] + All-Trans-Retinoate [extracellular] | several | - | Slc16a1 | -
Major Facilitator (Mfs) Tcdb:2.A.1.13.1 | Formate [cytoplasm] + Pyruvate [extracellular] <=> Pyruvate [cytoplasm] + Formate [extracellular] | several | - | Slc16a1 | -
Major Facilitator(MFS) TCDB:2.A.1.13.1 | Propionate [cytoplasm] + Formate [extracellular] <=> Formate [cytoplasm] + Propionate [extracellular] | several | - | Slc16a1 | -
Major Facilitator(MFS) TCDB:2.A.1.13.1 | Formate [extracellular] + (S)-Lactate [cytoplasm] <=> Formate [cytoplasm] + (S)-Lactate [extracellular] | several | - | Slc16a1 | -
Major Facilitator(MFS) TCDB:2.A.1.13.1 | Butyrate [cytoplasm] + Formate [extracellular] <=> Formate [cytoplasm] + Butyrate [extracellular] | several | - | Slc16a1 | -
Major Facilitator(MFS) TCDB:2.A.1.13.1 | Butyrate [cytoplasm] + Pyruvate [extracellular] <=> Pyruvate [cytoplasm] + Butyrate [extracellular] | several | - | Slc16a1 | -
Major Facilitator(MFS) TCDB:2.A.1.13.1 | 2-Oxoglutarate [extracellular] + Butyrate [cytoplasm] <=> 2-Oxoglutarate [cytoplasm] + Butyrate [extracellular] | several | - | Slc16a1 | -
Major Facilitator(MFS) TCDB:2.A.1.13.1 | 2-Oxoglutarate [extracellular] + (S)-Lactate [cytoplasm] <=> 2-Oxoglutarate [cytoplasm] + (S)-Lactate [extracellular] | several | - | Slc16a1 | -
Major Facilitator(MFS) TCDB:2.A.1.13.1 | 2-Oxoglutarate [extracellular] + All-Trans-Retinoate [cytoplasm] <=> 2-Oxoglutarate [cytoplasm] + All-Trans-Retinoate [extracellular] | several | - | Slc16a1 | -
Transport of Kynurenic Acid | 2-Oxoglutarate [cytoplasm] + Kynurenic Acid [extracellular] <=> 2-Oxoglutarate [extracellular] + Kynurenic Acid [cytoplasm] | several | - | Slc22a6 or Slc22a8 | -
Transport of 2-Oxoadipate by Alpha-Ketoglutarate Antiport | 2-Oxoadipate [cytoplasm] + 2-Oxoglutarate [extracellular] <=> 2-Oxoglutarate [cytoplasm] + 2-Oxoadipate [extracellular] | several | - | - | -
Transport of Homovanillate by Oat3 | Homovanillate [cytoplasm] + 2-Oxoglutarate [extracellular] <=> 2-Oxoglutarate [cytoplasm] + Homovanillate [extracellular] | several | - | Slc22a8 | -
Transport of 3-Hydroxy-Glutarate, Extracellular, Antiport | 2-Oxoglutarate [extracellular] + 3-Hydroxy-Glutarate [cytoplasm] <=> 2-Oxoglutarate [cytoplasm] + 3-Hydroxy-Glutarate [extracellular] | several | - | Slc22a8 | -
Transport of 2-Hydroxy-Glutarate, Extracellular, Antiport | 2-Oxoglutarate [extracellular] + 2-Hydroxy-Glutarate [cytoplasm] <=> 2-Oxoglutarate [cytoplasm] + 2-Hydroxy-Glutarate [extracellular] | several | - | Slc22a8 | -
Transport of Glutarate, Extracellular, Antiport | 2-Oxoglutarate [extracellular] + Glutarate [cytoplasm] <=> 2-Oxoglutarate [cytoplasm] + Glutarate [extracellular] | several | - | Slc22a8 | -
Transport by Oat1/Oat3 into Extracellular Space | 2-Oxoglutarate [cytoplasm] + 5-Hydroxytryptophol [extracellular] <=> 2-Oxoglutarate [extracellular] + 5-Hydroxytryptophol [cytoplasm] | several | - | Slc22a6 or Slc22a8 | -
Major Facilitator(MFS) TCDB:2.A.1.13.1 | Formate [extracellular] + All-Trans-Retinoate [cytoplasm] <=> Formate [cytoplasm] + All-Trans-Retinoate [extracellular] | several | - | Slc16a1 | -
Major Facilitator(MFS) TCDB:2.A.1.13.1 | (R)-3-Hydroxybutyrate [cytoplasm] + Formate [extracellular] <=> (R)-3-Hydroxybutyrate [extracellular] + Formate [cytoplasm] | several | - | Slc16a1 | -
Major Facilitator(MFS) TCDB:2.A.1.13.1 | (R)-3-Hydroxybutyrate [cytoplasm] + Propionate [extracellular] <=> Propionate [cytoplasm] + (R)-3-Hydroxybutyrate [extracellular] | several | - | Slc16a1 | -
Major Facilitator(MFS) TCDB:2.A.1.13.1 | (R)-3-Hydroxybutyrate [cytoplasm] + (S)-Lactate [extracellular] <=> (R)-3-Hydroxybutyrate [extracellular] + (S)-Lactate [cytoplasm] | several | - | Slc16a1 | -
Major Facilitator(MFS) TCDB:2.A.1.13.1 | (R)-3-Hydroxybutyrate [cytoplasm] + Butyrate [extracellular] <=> (R)-3-Hydroxybutyrate [extracellular] + Butyrate [cytoplasm] | several | - | Slc16a1 | -
Major Facilitator(MFS) TCDB:2.A.1.13.1 | (R)-3-Hydroxybutyrate [cytoplasm] + All-Trans-Retinoate [extracellular] <=> (R)-3-Hydroxybutyrate [extracellular] + All-Trans-Retinoate [cytoplasm] | several | - | Slc16a1 | -
Major Facilitator(MFS) TCDB:2.A.1.13.1 | All-Trans-Retinoate [cytoplasm] + Propionate [extracellular] <=> Propionate [cytoplasm] + All-Trans-Retinoate [extracellular] | several | - | Slc16a1 | -
Major Facilitator(MFS) TCDB:2.A.1.13.1 | Propionate [cytoplasm] + Pyruvate [extracellular] <=> Pyruvate [cytoplasm] + Propionate [extracellular] | several | - | Slc16a1 | -
Major Facilitator(MFS) TCDB:2.A.1.13.1 | (S)-Lactate [cytoplasm] + Propionate [extracellular] <=> Propionate [cytoplasm] + (S)-Lactate [extracellular] | several | - | Slc16a1 | -
Major Facilitator(MFS) TCDB:2.A.1.13.1 | (S)-Lactate [cytoplasm] + Pyruvate [extracellular] <=> Pyruvate [cytoplasm] + (S)-Lactate [extracellular] | several | - | Slc16a1 | -
Major Facilitator(MFS) TCDB:2.A.1.13.1 | Butyrate [cytoplasm] + (S)-Lactate [extracellular] <=> (S)-Lactate [cytoplasm] + Butyrate [extracellular] | several | - | Slc16a1 | -
Major Facilitator(MFS) TCDB:2.A.1.13.1 | Butyrate [cytoplasm] + Propionate [extracellular] <=> Propionate [cytoplasm] + Butyrate [extracellular] | several | - | Slc16a1 | -
Major Facilitator(MFS) TCDB:2.A.1.13.1 | All-Trans-Retinoate [cytoplasm] + Butyrate [extracellular] <=> Butyrate [cytoplasm] + All-Trans-Retinoate [extracellular] | several | - | Slc16a1 | -
Butyrate transport via proton symport, reversible | H+ [extracellular] + Butyrate [extracellular] <=> H+ [cytoplasm] + Butyrate [cytoplasm] | several | - | Slc16a1 | -
Butyrate transport (diffusion) | Butyrate [extracellular] <=> Butyrate [cytoplasm] | several | - | Slc27a6 or Fabp3 or Slc27a1 or Cd36 or Slc27a3 or Fabp2 or Fabp1 or Fabp7 or Fabp5 or Slc27a4 or Fabp6 or Fabp4 or Fabp12 or Fabp9 | -
Major Facilitator(MFS) TCDB:2.A.1.13.1 | All-Trans-Retinoate [cytoplasm] + (S)-Lactate [extracellular] <=> All-Trans-Retinoate [extracellular] + (S)-Lactate [cytoplasm] | several | - | Slc16a1 | -
L lactate reversible transport via proton symport | H+ [extracellular] + (S)-Lactate [extracellular] <=> H+ [cytoplasm] + (S)-Lactate [cytoplasm] | several | - | Slc16a7 or Slc16a8 or Slc16a1 or Slc16a3 or Bsg | -
HMR 9622 | Urate [extracellular] + (S)-Lactate [cytoplasm] => Urate [cytoplasm] + (S)-Lactate [extracellular] | several | - | Slc22a12 | -
ATP-binding Cassette (ABC) TCDB:3.A.1.208.7 | H2O [cytoplasm] + ATP [cytoplasm] + Urate [cytoplasm] => ADP [cytoplasm] + H+ [cytoplasm] + Orthophosphate [cytoplasm] + Urate [extracellular] | several | - | Abcc4 | -
Pyruvate transport in via proton symport | H+ [extracellular] + Pyruvate [extracellular] <=> H+ [cytoplasm] + Pyruvate [cytoplasm] | several | - | Slc16a3 or Slc16a7 or Slc16a1 | -
Chloride transport via formate countertransport (2:1) | 2 Chloride [extracellular] + Formate [cytoplasm] => 2 Chloride [cytoplasm] + Formate [extracellular] | several | - | Slc26a6 | -
Folate Transport by Oats | Folate [extracellular] + Sulfate [cytoplasm] <=> Folate [cytoplasm] + Sulfate [extracellular] | several | - | Slc22a7 or Slc22a8 | -
Sulfate transport via oxalate countertransport (2:1) | Oxalate [cytoplasm] + 2 Sulfate [extracellular] => Oxalate [extracellular] + 2 Sulfate [cytoplasm] | several | - | Slc26a6 | -
Sulfate transport via sodium symport | 2 Sodium [extracellular] + Sulfate [extracellular] <=> 2 Sodium [cytoplasm] + Sulfate [cytoplasm] | several | - | Slc13a4 | -
Transport of 5-Hydroxyindoleacetate | Sulfate [cytoplasm] + 5-Hydroxyindoleacetate [extracellular] <=> 5-Hydroxyindoleacetate [cytoplasm] + Sulfate [extracellular] | several | - | Slc4a1 | -
Transport of Quinolinic Acid | Sulfate [cytoplasm] + Quinolinic Acid [extracellular] <=> Quinolinic Acid [cytoplasm] + Sulfate [extracellular] | several | - | Slc22a6 | -
Sulfate transport, extracellular | 2 H+ [extracellular] + Sulfate [extracellular] => 2 H+ [cytoplasm] + Sulfate [cytoplasm] | several | - | Slc26a1 or Slc26a2 | -
Facilitated diffusion | Folate [extracellular] => Folate [cytoplasm] | several | - | Folr1 or Folr2 | -
12-Dehydrocholic acid transport via bicarbonate countertransport | Bicarbonate [cytoplasm] + 12-Dehydrocholic acid; 12-Oxodeoxycholic acid; 12oxo-3alpha,7alpha-Dihydroxy-5beta-cholan-24-oic acid [extracellular] <=> Bicarbonate [extracellular] + 12-Dehydrocholic acid; 12-Oxodeoxycholic acid; 12oxo-3alpha,7alpha-Dihydroxy-5beta-cholan-24-oic acid [cytoplasm] | several | - | Slco1b2 or Slco2b1 or Slc51b or Slc51a | -
12-Dehydrocholic acid ABC bile acid transporter | H2O [cytoplasm] + ATP [cytoplasm] + 12-Dehydrocholic acid; 12-Oxodeoxycholic acid; 12oxo-3alpha,7alpha-Dihydroxy-5beta-cholan-24-oic acid [cytoplasm] => ADP [cytoplasm] + H+ [cytoplasm] + Orthophosphate [cytoplasm] + 12-Dehydrocholic acid; 12-Oxodeoxycholic acid; 12oxo-3alpha,7alpha-Dihydroxy-5beta-cholan-24-oic acid [extracellular] | several | - | Abcc3 or Abcb11 or Abcc2 or Abcc4 | -
3-Dehydrochenodeoxycholic acid transport via bicarbonate countertransport | Bicarbonate [cytoplasm] + 3-Dehydrochenodeoxychollyc acid; 7oxo-3alpha-hydroxy-5beta-cholan-24-oic acid [extracellular] <=> Bicarbonate [extracellular] + 3-Dehydrochenodeoxychollyc acid; 7oxo-3alpha-hydroxy-5beta-cholan-24-oic acid [cytoplasm] | several | - | Slco1b2 or Slco2b1 or Slc51b or Slc51a | -
3-Dehydrochenodeoxycholic acid ABC bile acid transporter | H2O [cytoplasm] + ATP [cytoplasm] + 3-Dehydrochenodeoxychollyc acid; 7oxo-3alpha-hydroxy-5beta-cholan-24-oic acid [cytoplasm] => ADP [cytoplasm] + H+ [cytoplasm] + Orthophosphate [cytoplasm] + 3-Dehydrochenodeoxychollyc acid; 7oxo-3alpha-hydroxy-5beta-cholan-24-oic acid [extracellular] | several | - | Abcc3 or Abcb11 or Abcc2 or Abcc4 | -
3-Dehydrocholic acid  transport via bicarbonate countertransport | Bicarbonate [cytoplasm] + 3-Dehydrocholic acid; 3oxo-7alpha,12alpha-Dihydroxy-5beta-cholan-24-oic acid [extracellular] <=> Bicarbonate [extracellular] + 3-Dehydrocholic acid; 3oxo-7alpha,12alpha-Dihydroxy-5beta-cholan-24-oic acid [cytoplasm] | several | - | Slco1b2 or Slco2b1 or Slc51b or Slc51a | -
3-Dehydrocholic acid  ABC bile acid transporter | H2O [cytoplasm] + ATP [cytoplasm] + 3-Dehydrocholic acid; 3oxo-7alpha,12alpha-Dihydroxy-5beta-cholan-24-oic acid [cytoplasm] => ADP [cytoplasm] + H+ [cytoplasm] + Orthophosphate [cytoplasm] + 3-Dehydrocholic acid; 3oxo-7alpha,12alpha-Dihydroxy-5beta-cholan-24-oic acid [extracellular] | several | - | Abcc3 or Abcb11 or Abcc2 or Abcc4 | -